modelKMX_Amylase (edkerk/pcSecYeastSpecies): Reactions with no subsystem (part 12 of 106)
Organism: an organism or community that the file does not name
17128 reactions and 738 genes.

2232. r_KLMA_10231_peptide_translation
   1211 ATP + 2422 H2O + 1211 GTP + 42 Val-tRNA(Val) + 41 Ile-tRNA(Ile) + 62 Leu-tRNA(Leu) + 13 Trp-tRNA(Trp) + 17 Met-tRNA(Met) + 3 Cys-tRNA(Cys) + 16 His-tRNA(His) + 22 Tyr-tRNA(Tyr) + 40 Ala-tRNA(Ala) + 28 Asn-tRNA(Asn) + 17 Gln-tRNA(Gln) + 49 Gly-tRNA(Gly) + 32 Lys-tRNA(Lys) + 21 Phe-tRNA(Phe) + 32 Pro-tRNA(Pro) + 52 Ser-tRNA(Ser) + 30 Thr-tRNA(Thr) + 31 Asp-tRNA(Asp) + 21 s_0428 + 36 s_0748 -> 2422 H+ + 1211 ADP + 2422 phosphate + 1211 GDP + 42 tRNA(Val), cytoplasmic + 41 tRNA(Ile), cytoplasmic + 62 tRNA(Leu), cytoplasmic + 13 tRNA(Trp), cytoplasmic + 17 tRNA(Met), cytoplasmic + 3 tRNA(Cys), cytoplasmic + 16 tRNA(His), cytoplasmic + 22 tRNA(Tyr), cytoplasmic + 40 tRNA(Ala), cytoplasmic + 28 tRNA(Asn), cytoplasmic + 17 tRNA(Gln), cytoplasmic + 49 tRNA(Gly), cytoplasmic + 32 tRNA(Lys), cytoplasmic + 21 tRNA(Phe), cytoplasmic + 32 tRNA(Pro), cytoplasmic + 52 tRNA(Ser), cytoplasmic + 30 tRNA(Thr), cytoplasmic + 31 tRNA(Asp), cytoplasmic + KLMA 10231 peptide + 21 s_1583 + 36 s_1591  (cytoplasm)

2233. KLMA_10231 signal peptide recognition
   KLMA 10231 peptide -> KLMA 10231 translocate 1  (cytoplasm)

2234. KLMA_10231 signal peptide recognition
   KLMA 10231 translocate 1 -> KLMA 10231 translocate 2  (cytoplasm)

2235. Biding of KLMA_10231-SRPC-SRC to the translocator SEC61C SRCPC and SRC dissociation
   2 H2O + 2 GTP + KLMA 10231 translocate 2 -> H+ + 2 phosphate + 2 GDP + KLMA 10231 translocate 3  (cytoplasm)

2236. Biding of KLMA_10231-SRPC-SRC to the translocator SEC61C alternative SRCPC and SRC dissociation
   2 H2O + 2 GTP + KLMA 10231 translocate 2 -> H+ + 2 phosphate + 2 GDP + KLMA 10231 translocate 3  (cytoplasm)

2237. r_KLMA_10234_peptide_translation
   865 ATP + 1730 H2O + 865 GTP + 28 Val-tRNA(Val) + 19 Ile-tRNA(Ile) + 41 Leu-tRNA(Leu) + 16 Trp-tRNA(Trp) + 9 Met-tRNA(Met) + 7 Cys-tRNA(Cys) + 11 His-tRNA(His) + 26 Tyr-tRNA(Tyr) + 19 Ala-tRNA(Ala) + 30 Asn-tRNA(Asn) + 25 Gln-tRNA(Gln) + 35 Gly-tRNA(Gly) + 21 Lys-tRNA(Lys) + 16 Phe-tRNA(Phe) + 15 Pro-tRNA(Pro) + 24 Ser-tRNA(Ser) + 19 Thr-tRNA(Thr) + 39 Asp-tRNA(Asp) + 11 s_0428 + 21 s_0748 -> 1730 H+ + 865 ADP + 1730 phosphate + 865 GDP + 28 tRNA(Val), cytoplasmic + 19 tRNA(Ile), cytoplasmic + 41 tRNA(Leu), cytoplasmic + 16 tRNA(Trp), cytoplasmic + 9 tRNA(Met), cytoplasmic + 7 tRNA(Cys), cytoplasmic + 11 tRNA(His), cytoplasmic + 26 tRNA(Tyr), cytoplasmic + 19 tRNA(Ala), cytoplasmic + 30 tRNA(Asn), cytoplasmic + 25 tRNA(Gln), cytoplasmic + 35 tRNA(Gly), cytoplasmic + 21 tRNA(Lys), cytoplasmic + 16 tRNA(Phe), cytoplasmic + 15 tRNA(Pro), cytoplasmic + 24 tRNA(Ser), cytoplasmic + 19 tRNA(Thr), cytoplasmic + 39 tRNA(Asp), cytoplasmic + KLMA 10234 peptide + 11 s_1583 + 21 s_1591  (cytoplasm)

2238. KLMA_10234 signal peptide recognition
   KLMA 10234 peptide -> KLMA 10234 translocate 1  (cytoplasm)

2239. KLMA_10234 signal peptide recognition
   KLMA 10234 translocate 1 -> KLMA 10234 translocate 2  (cytoplasm)

2240. Biding of KLMA_10234-SRPC-SRC to the translocator SEC61C SRCPC and SRC dissociation
   2 H2O + 2 GTP + KLMA 10234 translocate 2 -> H+ + 2 phosphate + 2 GDP + KLMA 10234 translocate 3  (cytoplasm)

2241. Biding of KLMA_10234-SRPC-SRC to the translocator SEC61C alternative SRCPC and SRC dissociation
   2 H2O + 2 GTP + KLMA 10234 translocate 2 -> H+ + 2 phosphate + 2 GDP + KLMA 10234 translocate 3  (cytoplasm)

2242. r_KLMA_10243_peptide_translation
   555 ATP + 1110 H2O + 555 GTP + 18 Val-tRNA(Val) + 14 Ile-tRNA(Ile) + 36 Leu-tRNA(Leu) + 2 Trp-tRNA(Trp) + 10 Met-tRNA(Met) + 8 Cys-tRNA(Cys) + 4 His-tRNA(His) + 11 Tyr-tRNA(Tyr) + 11 Ala-tRNA(Ala) + 9 Asn-tRNA(Asn) + 12 Gln-tRNA(Gln) + 16 Gly-tRNA(Gly) + 27 Lys-tRNA(Lys) + 11 Phe-tRNA(Phe) + 11 Pro-tRNA(Pro) + 13 Ser-tRNA(Ser) + 14 Thr-tRNA(Thr) + 17 Asp-tRNA(Asp) + 10 s_0428 + 23 s_0748 -> 1110 H+ + 555 ADP + 1110 phosphate + 555 GDP + 18 tRNA(Val), cytoplasmic + 14 tRNA(Ile), cytoplasmic + 36 tRNA(Leu), cytoplasmic + 2 tRNA(Trp), cytoplasmic + 10 tRNA(Met), cytoplasmic + 8 tRNA(Cys), cytoplasmic + 4 tRNA(His), cytoplasmic + 11 tRNA(Tyr), cytoplasmic + 11 tRNA(Ala), cytoplasmic + 9 tRNA(Asn), cytoplasmic + 12 tRNA(Gln), cytoplasmic + 16 tRNA(Gly), cytoplasmic + 27 tRNA(Lys), cytoplasmic + 11 tRNA(Phe), cytoplasmic + 11 tRNA(Pro), cytoplasmic + 13 tRNA(Ser), cytoplasmic + 14 tRNA(Thr), cytoplasmic + 17 tRNA(Asp), cytoplasmic + KLMA 10243 peptide + 10 s_1583 + 23 s_1591  (cytoplasm)

2243. KLMA_10243 folding into c
   KLMA 10243 peptide -> KLMA 10243 folding  (cytoplasm)

2244. r_1029_fwd_complex_formation
   KLMA 10243 folding -> r 1029 fwd complex  (cytoplasm)

2245. r_1029_rvs_complex_formation
   KLMA 10243 folding -> r 1029 rvs complex  (cytoplasm)

2246. r_1036_complex_formation
   KLMA 10243 folding -> r 1036 complex  (cytoplasm)

2247. KLMA_10243 Misfolding
   KLMA 10243 folding -> KLMA 10243 misfolding  (cytoplasm)

2248. KLMA_10243 Misfolding
   KLMA 10243 misfolding -> KLMA 10243 subunit  (cytoplasm)

2249. r_KLMA_10243_subunit_degradation
   358 ATP + 358 H2O + KLMA 10243 subunit -> 358 H+ + 358 ADP + 358 phosphate + 16 L-glycine + 13 L-serine + 23 L-glutamate + 12 L-glutamine + 17 L-aspartate + 11 L-alanine + 9 L-asparagine + 10 L-arginine + 14 L-threonine + 8 L-cysteine + 2 L-tryptophan + 10 L-methionine + 36 L-leucine + 18 L-valine + 14 L-isoleucine + 27 L-lysine + 11 L-proline + 4 L-histidine + 11 L-phenylalanine + 11 L-tyrosine  (cytoplasm)

2250. r_KLMA_10244_peptide_translation
   957 ATP + 1914 H2O + 957 GTP + 33 Val-tRNA(Val) + 26 Ile-tRNA(Ile) + 46 Leu-tRNA(Leu) + 17 Trp-tRNA(Trp) + 15 Met-tRNA(Met) + 3 Cys-tRNA(Cys) + 23 His-tRNA(His) + 23 Tyr-tRNA(Tyr) + 39 Ala-tRNA(Ala) + 24 Asn-tRNA(Asn) + 17 Gln-tRNA(Gln) + 32 Gly-tRNA(Gly) + 29 Lys-tRNA(Lys) + 22 Phe-tRNA(Phe) + 16 Pro-tRNA(Pro) + 28 Ser-tRNA(Ser) + 16 Thr-tRNA(Thr) + 27 Asp-tRNA(Asp) + 25 s_0428 + 17 s_0748 -> 1914 H+ + 957 ADP + 1914 phosphate + 957 GDP + 33 tRNA(Val), cytoplasmic + 26 tRNA(Ile), cytoplasmic + 46 tRNA(Leu), cytoplasmic + 17 tRNA(Trp), cytoplasmic + 15 tRNA(Met), cytoplasmic + 3 tRNA(Cys), cytoplasmic + 23 tRNA(His), cytoplasmic + 23 tRNA(Tyr), cytoplasmic + 39 tRNA(Ala), cytoplasmic + 24 tRNA(Asn), cytoplasmic + 17 tRNA(Gln), cytoplasmic + 32 tRNA(Gly), cytoplasmic + 29 tRNA(Lys), cytoplasmic + 22 tRNA(Phe), cytoplasmic + 16 tRNA(Pro), cytoplasmic + 28 tRNA(Ser), cytoplasmic + 16 tRNA(Thr), cytoplasmic + 27 tRNA(Asp), cytoplasmic + KLMA 10244 peptide + 25 s_1583 + 17 s_1591  (cytoplasm)

2251. KLMA_10244_Post_translation_PSTA_sec_RAC_complex
   KLMA 10244 peptide -> KLMA 10244 translocate 1  (cytoplasm)

2252. KLMA_10244_Post_translation_PSTA_sec_Ssa1_Ydj1_Snl1_complex
   ATP + H2O + KLMA 10244 translocate 1 -> H+ + ADP + phosphate + KLMA 10244 translocate 2  (cytoplasm)

2253. KLMA_10244_Post_translation_PSTA_sec_SEC61SEC63C_complex
   KLMA 10244 translocate 2 -> KLMA 10244 translocate 3  (cytoplasm)

2254. r_KLMA_10253_peptide_translation
   2353 ATP + 4706 H2O + 2353 GTP + 101 Val-tRNA(Val) + 72 Ile-tRNA(Ile) + 108 Leu-tRNA(Leu) + 8 Trp-tRNA(Trp) + 24 Met-tRNA(Met) + 11 Cys-tRNA(Cys) + 29 His-tRNA(His) + 33 Tyr-tRNA(Tyr) + 104 Ala-tRNA(Ala) + 40 Asn-tRNA(Asn) + 40 Gln-tRNA(Gln) + 93 Gly-tRNA(Gly) + 73 Lys-tRNA(Lys) + 44 Phe-tRNA(Phe) + 58 Pro-tRNA(Pro) + 67 Ser-tRNA(Ser) + 60 Thr-tRNA(Thr) + 81 Asp-tRNA(Asp) + 59 s_0428 + 71 s_0748 -> 4706 H+ + 2353 ADP + 4706 phosphate + 2353 GDP + 101 tRNA(Val), cytoplasmic + 72 tRNA(Ile), cytoplasmic + 108 tRNA(Leu), cytoplasmic + 8 tRNA(Trp), cytoplasmic + 24 tRNA(Met), cytoplasmic + 11 tRNA(Cys), cytoplasmic + 29 tRNA(His), cytoplasmic + 33 tRNA(Tyr), cytoplasmic + 104 tRNA(Ala), cytoplasmic + 40 tRNA(Asn), cytoplasmic + 40 tRNA(Gln), cytoplasmic + 93 tRNA(Gly), cytoplasmic + 73 tRNA(Lys), cytoplasmic + 44 tRNA(Phe), cytoplasmic + 58 tRNA(Pro), cytoplasmic + 67 tRNA(Ser), cytoplasmic + 60 tRNA(Thr), cytoplasmic + 81 tRNA(Asp), cytoplasmic + KLMA 10253 peptide + 59 s_1583 + 71 s_1591  (cytoplasm)

2255. KLMA_10253 folding into c
   KLMA 10253 peptide -> KLMA 10253 folding  (cytoplasm)

2256. r_0039_complex_formation
   KLMA 10253 folding -> r 0039 complex  (cytoplasm)

2257. KLMA_10253 Misfolding
   KLMA 10253 folding -> KLMA 10253 misfolding  (cytoplasm)

2258. KLMA_10253 Misfolding
   KLMA 10253 misfolding -> KLMA 10253 subunit  (cytoplasm)

2259. r_KLMA_10253_subunit_degradation
   1527 ATP + 1527 H2O + KLMA 10253 subunit -> 1527 H+ + 1527 ADP + 1527 phosphate + 93 L-glycine + 67 L-serine + 71 L-glutamate + 40 L-glutamine + 81 L-aspartate + 104 L-alanine + 40 L-asparagine + 59 L-arginine + 60 L-threonine + 11 L-cysteine + 8 L-tryptophan + 24 L-methionine + 108 L-leucine + 101 L-valine + 72 L-isoleucine + 73 L-lysine + 58 L-proline + 29 L-histidine + 44 L-phenylalanine + 33 L-tyrosine  (cytoplasm)

2260. r_KLMA_10257_peptide_translation
   1055 ATP + 2110 H2O + 1055 GTP + 29 Val-tRNA(Val) + 51 Ile-tRNA(Ile) + 62 Leu-tRNA(Leu) + 7 Trp-tRNA(Trp) + 15 Met-tRNA(Met) + 12 Cys-tRNA(Cys) + 13 His-tRNA(His) + 12 Tyr-tRNA(Tyr) + 22 Ala-tRNA(Ala) + 25 Asn-tRNA(Asn) + 16 Gln-tRNA(Gln) + 22 Gly-tRNA(Gly) + 26 Lys-tRNA(Lys) + 26 Phe-tRNA(Phe) + 12 Pro-tRNA(Pro) + 57 Ser-tRNA(Ser) + 37 Thr-tRNA(Thr) + 25 Asp-tRNA(Asp) + 21 s_0428 + 37 s_0748 -> 2110 H+ + 1055 ADP + 2110 phosphate + 1055 GDP + 29 tRNA(Val), cytoplasmic + 51 tRNA(Ile), cytoplasmic + 62 tRNA(Leu), cytoplasmic + 7 tRNA(Trp), cytoplasmic + 15 tRNA(Met), cytoplasmic + 12 tRNA(Cys), cytoplasmic + 13 tRNA(His), cytoplasmic + 12 tRNA(Tyr), cytoplasmic + 22 tRNA(Ala), cytoplasmic + 25 tRNA(Asn), cytoplasmic + 16 tRNA(Gln), cytoplasmic + 22 tRNA(Gly), cytoplasmic + 26 tRNA(Lys), cytoplasmic + 26 tRNA(Phe), cytoplasmic + 12 tRNA(Pro), cytoplasmic + 57 tRNA(Ser), cytoplasmic + 37 tRNA(Thr), cytoplasmic + 25 tRNA(Asp), cytoplasmic + KLMA 10257 peptide + 21 s_1583 + 37 s_1591  (cytoplasm)

2261. KLMA_10257 signal peptide recognition
   KLMA 10257 peptide -> KLMA 10257 translocate 1  (cytoplasm)

2262. KLMA_10257 signal peptide recognition
   KLMA 10257 translocate 1 -> KLMA 10257 translocate 2  (cytoplasm)

2263. Biding of KLMA_10257-SRPC-SRC to the translocator SEC61C SRCPC and SRC dissociation
   2 H2O + 2 GTP + KLMA 10257 translocate 2 -> H+ + 2 phosphate + 2 GDP + KLMA 10257 translocate 3  (cytoplasm)

2264. Biding of KLMA_10257-SRPC-SRC to the translocator SEC61C alternative SRCPC and SRC dissociation
   2 H2O + 2 GTP + KLMA 10257 translocate 2 -> H+ + 2 phosphate + 2 GDP + KLMA 10257 translocate 3  (cytoplasm)

2265. r_KLMA_10260_peptide_translation
   1307 ATP + 2614 H2O + 1307 GTP + 28 Val-tRNA(Val) + 36 Ile-tRNA(Ile) + 56 Leu-tRNA(Leu) + 12 Trp-tRNA(Trp) + 15 Met-tRNA(Met) + 9 Cys-tRNA(Cys) + 4 His-tRNA(His) + 19 Tyr-tRNA(Tyr) + 43 Ala-tRNA(Ala) + 52 Asn-tRNA(Asn) + 21 Gln-tRNA(Gln) + 50 Gly-tRNA(Gly) + 31 Lys-tRNA(Lys) + 35 Phe-tRNA(Phe) + 28 Pro-tRNA(Pro) + 77 Ser-tRNA(Ser) + 46 Thr-tRNA(Thr) + 48 Asp-tRNA(Asp) + 21 s_0428 + 22 s_0748 -> 2614 H+ + 1307 ADP + 2614 phosphate + 1307 GDP + 28 tRNA(Val), cytoplasmic + 36 tRNA(Ile), cytoplasmic + 56 tRNA(Leu), cytoplasmic + 12 tRNA(Trp), cytoplasmic + 15 tRNA(Met), cytoplasmic + 9 tRNA(Cys), cytoplasmic + 4 tRNA(His), cytoplasmic + 19 tRNA(Tyr), cytoplasmic + 43 tRNA(Ala), cytoplasmic + 52 tRNA(Asn), cytoplasmic + 21 tRNA(Gln), cytoplasmic + 50 tRNA(Gly), cytoplasmic + 31 tRNA(Lys), cytoplasmic + 35 tRNA(Phe), cytoplasmic + 28 tRNA(Pro), cytoplasmic + 77 tRNA(Ser), cytoplasmic + 46 tRNA(Thr), cytoplasmic + 48 tRNA(Asp), cytoplasmic + KLMA 10260 peptide + 21 s_1583 + 22 s_1591  (cytoplasm)

2266. KLMA_10260 signal peptide recognition
   KLMA 10260 peptide -> KLMA 10260 translocate 1  (cytoplasm)

2267. KLMA_10260 signal peptide recognition
   KLMA 10260 translocate 1 -> KLMA 10260 translocate 2  (cytoplasm)

2268. Biding of KLMA_10260-SRPC-SRC to the translocator SEC61C SRCPC and SRC dissociation
   2 H2O + 2 GTP + KLMA 10260 translocate 2 -> H+ + 2 phosphate + 2 GDP + KLMA 10260 translocate 3  (cytoplasm)

2269. Biding of KLMA_10260-SRPC-SRC to the translocator SEC61C alternative SRCPC and SRC dissociation
   2 H2O + 2 GTP + KLMA 10260 translocate 2 -> H+ + 2 phosphate + 2 GDP + KLMA 10260 translocate 3  (cytoplasm)

2270. r_KLMA_10279_peptide_translation
   1039 ATP + 2078 H2O + 1039 GTP + 40 Val-tRNA(Val) + 33 Ile-tRNA(Ile) + 50 Leu-tRNA(Leu) + 4 Trp-tRNA(Trp) + 8 Met-tRNA(Met) + Cys-tRNA(Cys) + 10 His-tRNA(His) + 19 Tyr-tRNA(Tyr) + 40 Ala-tRNA(Ala) + 26 Asn-tRNA(Asn) + 16 Gln-tRNA(Gln) + 34 Gly-tRNA(Gly) + 43 Lys-tRNA(Lys) + 25 Phe-tRNA(Phe) + 24 Pro-tRNA(Pro) + 34 Ser-tRNA(Ser) + 38 Thr-tRNA(Thr) + 22 Asp-tRNA(Asp) + 20 s_0428 + 32 s_0748 -> 2078 H+ + 1039 ADP + 2078 phosphate + 1039 GDP + 40 tRNA(Val), cytoplasmic + 33 tRNA(Ile), cytoplasmic + 50 tRNA(Leu), cytoplasmic + 4 tRNA(Trp), cytoplasmic + 8 tRNA(Met), cytoplasmic + tRNA(Cys), cytoplasmic + 10 tRNA(His), cytoplasmic + 19 tRNA(Tyr), cytoplasmic + 40 tRNA(Ala), cytoplasmic + 26 tRNA(Asn), cytoplasmic + 16 tRNA(Gln), cytoplasmic + 34 tRNA(Gly), cytoplasmic + 43 tRNA(Lys), cytoplasmic + 25 tRNA(Phe), cytoplasmic + 24 tRNA(Pro), cytoplasmic + 34 tRNA(Ser), cytoplasmic + 38 tRNA(Thr), cytoplasmic + 22 tRNA(Asp), cytoplasmic + KLMA 10279 peptide + 20 s_1583 + 32 s_1591  (cytoplasm)

2271. r_KLMA_10289_peptide_translation
   1013 ATP + 2026 H2O + 1013 GTP + 36 Val-tRNA(Val) + 50 Ile-tRNA(Ile) + 75 Leu-tRNA(Leu) + 16 Trp-tRNA(Trp) + 8 Met-tRNA(Met) + 6 Cys-tRNA(Cys) + 18 His-tRNA(His) + 23 Tyr-tRNA(Tyr) + 19 Ala-tRNA(Ala) + 28 Asn-tRNA(Asn) + 13 Gln-tRNA(Gln) + 18 Gly-tRNA(Gly) + 19 Lys-tRNA(Lys) + 34 Phe-tRNA(Phe) + 25 Pro-tRNA(Pro) + 39 Ser-tRNA(Ser) + 31 Thr-tRNA(Thr) + 14 Asp-tRNA(Asp) + 12 s_0428 + 22 s_0748 -> 2026 H+ + 1013 ADP + 2026 phosphate + 1013 GDP + 36 tRNA(Val), cytoplasmic + 50 tRNA(Ile), cytoplasmic + 75 tRNA(Leu), cytoplasmic + 16 tRNA(Trp), cytoplasmic + 8 tRNA(Met), cytoplasmic + 6 tRNA(Cys), cytoplasmic + 18 tRNA(His), cytoplasmic + 23 tRNA(Tyr), cytoplasmic + 19 tRNA(Ala), cytoplasmic + 28 tRNA(Asn), cytoplasmic + 13 tRNA(Gln), cytoplasmic + 18 tRNA(Gly), cytoplasmic + 19 tRNA(Lys), cytoplasmic + 34 tRNA(Phe), cytoplasmic + 25 tRNA(Pro), cytoplasmic + 39 tRNA(Ser), cytoplasmic + 31 tRNA(Thr), cytoplasmic + 14 tRNA(Asp), cytoplasmic + KLMA 10289 peptide + 12 s_1583 + 22 s_1591  (cytoplasm)

2272. KLMA_10289 signal peptide recognition
   KLMA 10289 peptide -> KLMA 10289 translocate 1  (cytoplasm)

2273. KLMA_10289 signal peptide recognition
   KLMA 10289 translocate 1 -> KLMA 10289 translocate 2  (cytoplasm)

2274. Biding of KLMA_10289-SRPC-SRC to the translocator SEC61C SRCPC and SRC dissociation
   2 H2O + 2 GTP + KLMA 10289 translocate 2 -> H+ + 2 phosphate + 2 GDP + KLMA 10289 translocate 3  (cytoplasm)

2275. Biding of KLMA_10289-SRPC-SRC to the translocator SEC61C alternative SRCPC and SRC dissociation
   2 H2O + 2 GTP + KLMA 10289 translocate 2 -> H+ + 2 phosphate + 2 GDP + KLMA 10289 translocate 3  (cytoplasm)

2276. r_KLMA_10294_peptide_translation
   433 ATP + 866 H2O + 433 GTP + 15 Val-tRNA(Val) + 19 Ile-tRNA(Ile) + 17 Leu-tRNA(Leu) + 3 Trp-tRNA(Trp) + 5 Met-tRNA(Met) + 2 Cys-tRNA(Cys) + 4 His-tRNA(His) + 9 Tyr-tRNA(Tyr) + 13 Ala-tRNA(Ala) + 7 Asn-tRNA(Asn) + 11 Gln-tRNA(Gln) + 12 Gly-tRNA(Gly) + 18 Lys-tRNA(Lys) + 8 Phe-tRNA(Phe) + 9 Pro-tRNA(Pro) + 7 Ser-tRNA(Ser) + 12 Thr-tRNA(Thr) + 17 Asp-tRNA(Asp) + 10 s_0428 + 18 s_0748 -> 866 H+ + 433 ADP + 866 phosphate + 433 GDP + 15 tRNA(Val), cytoplasmic + 19 tRNA(Ile), cytoplasmic + 17 tRNA(Leu), cytoplasmic + 3 tRNA(Trp), cytoplasmic + 5 tRNA(Met), cytoplasmic + 2 tRNA(Cys), cytoplasmic + 4 tRNA(His), cytoplasmic + 9 tRNA(Tyr), cytoplasmic + 13 tRNA(Ala), cytoplasmic + 7 tRNA(Asn), cytoplasmic + 11 tRNA(Gln), cytoplasmic + 12 tRNA(Gly), cytoplasmic + 18 tRNA(Lys), cytoplasmic + 8 tRNA(Phe), cytoplasmic + 9 tRNA(Pro), cytoplasmic + 7 tRNA(Ser), cytoplasmic + 12 tRNA(Thr), cytoplasmic + 17 tRNA(Asp), cytoplasmic + KLMA 10294 peptide + 10 s_1583 + 18 s_1591  (cytoplasm)

2277. KLMA_10294 folding into c
   KLMA 10294 peptide -> KLMA 10294 folding  (cytoplasm)

2278. r_0450_2_complex_formation
   KLMA 10294 folding -> r 0450 2 complex  (cytoplasm)

2279. r_0472_1_complex_formation
   KLMA 10294 folding -> r 0472 1 complex  (cytoplasm)

2280. r_0475_2_complex_formation
   KLMA 10294 folding -> r 0475 2 complex  (cytoplasm)

2281. r_0493_1_complex_formation
   KLMA 10294 folding -> r 0493 1 complex  (cytoplasm)

2282. KLMA_10294 Misfolding
   KLMA 10294 folding -> KLMA 10294 misfolding  (cytoplasm)

2283. KLMA_10294 Misfolding
   KLMA 10294 misfolding -> KLMA 10294 subunit  (cytoplasm)

2284. r_KLMA_10294_subunit_degradation
   279 ATP + 279 H2O + KLMA 10294 subunit -> 279 H+ + 279 ADP + 279 phosphate + 12 L-glycine + 7 L-serine + 18 L-glutamate + 11 L-glutamine + 17 L-aspartate + 13 L-alanine + 7 L-asparagine + 10 L-arginine + 12 L-threonine + 2 L-cysteine + 3 L-tryptophan + 5 L-methionine + 17 L-leucine + 15 L-valine + 19 L-isoleucine + 18 L-lysine + 9 L-proline + 4 L-histidine + 8 L-phenylalanine + 9 L-tyrosine  (cytoplasm)

2285. r_KLMA_10295_peptide_translation
   951 ATP + 1902 H2O + 951 GTP + 43 Val-tRNA(Val) + 44 Ile-tRNA(Ile) + 54 Leu-tRNA(Leu) + 11 Trp-tRNA(Trp) + 13 Met-tRNA(Met) + 12 Cys-tRNA(Cys) + 4 His-tRNA(His) + 26 Tyr-tRNA(Tyr) + 30 Ala-tRNA(Ala) + 13 Asn-tRNA(Asn) + 11 Gln-tRNA(Gln) + 44 Gly-tRNA(Gly) + 29 Lys-tRNA(Lys) + 21 Phe-tRNA(Phe) + 14 Pro-tRNA(Pro) + 43 Ser-tRNA(Ser) + 20 Thr-tRNA(Thr) + 14 Asp-tRNA(Asp) + 12 s_0428 + 17 s_0748 -> 1902 H+ + 951 ADP + 1902 phosphate + 951 GDP + 43 tRNA(Val), cytoplasmic + 44 tRNA(Ile), cytoplasmic + 54 tRNA(Leu), cytoplasmic + 11 tRNA(Trp), cytoplasmic + 13 tRNA(Met), cytoplasmic + 12 tRNA(Cys), cytoplasmic + 4 tRNA(His), cytoplasmic + 26 tRNA(Tyr), cytoplasmic + 30 tRNA(Ala), cytoplasmic + 13 tRNA(Asn), cytoplasmic + 11 tRNA(Gln), cytoplasmic + 44 tRNA(Gly), cytoplasmic + 29 tRNA(Lys), cytoplasmic + 21 tRNA(Phe), cytoplasmic + 14 tRNA(Pro), cytoplasmic + 43 tRNA(Ser), cytoplasmic + 20 tRNA(Thr), cytoplasmic + 14 tRNA(Asp), cytoplasmic + KLMA 10295 peptide + 12 s_1583 + 17 s_1591  (cytoplasm)

2286. KLMA_10295 signal peptide recognition
   KLMA 10295 peptide -> KLMA 10295 translocate 1  (cytoplasm)

2287. KLMA_10295 signal peptide recognition
   KLMA 10295 translocate 1 -> KLMA 10295 translocate 2  (cytoplasm)

2288. Biding of KLMA_10295-SRPC-SRC to the translocator SEC61C SRCPC and SRC dissociation
   2 H2O + 2 GTP + KLMA 10295 translocate 2 -> H+ + 2 phosphate + 2 GDP + KLMA 10295 translocate 3  (cytoplasm)

2289. Biding of KLMA_10295-SRPC-SRC to the translocator SEC61C alternative SRCPC and SRC dissociation
   2 H2O + 2 GTP + KLMA 10295 translocate 2 -> H+ + 2 phosphate + 2 GDP + KLMA 10295 translocate 3  (cytoplasm)

2290. r_KLMA_10297_peptide_translation
   679 ATP + 1358 H2O + 679 GTP + 24 Val-tRNA(Val) + 19 Ile-tRNA(Ile) + 36 Leu-tRNA(Leu) + 4 Trp-tRNA(Trp) + 7 Met-tRNA(Met) + 5 Cys-tRNA(Cys) + 9 His-tRNA(His) + 12 Tyr-tRNA(Tyr) + 20 Ala-tRNA(Ala) + 16 Asn-tRNA(Asn) + 8 Gln-tRNA(Gln) + 23 Gly-tRNA(Gly) + 19 Lys-tRNA(Lys) + 19 Phe-tRNA(Phe) + 17 Pro-tRNA(Pro) + 25 Ser-tRNA(Ser) + 22 Thr-tRNA(Thr) + 30 Asp-tRNA(Asp) + 6 s_0428 + 18 s_0748 -> 1358 H+ + 679 ADP + 1358 phosphate + 679 GDP + 24 tRNA(Val), cytoplasmic + 19 tRNA(Ile), cytoplasmic + 36 tRNA(Leu), cytoplasmic + 4 tRNA(Trp), cytoplasmic + 7 tRNA(Met), cytoplasmic + 5 tRNA(Cys), cytoplasmic + 9 tRNA(His), cytoplasmic + 12 tRNA(Tyr), cytoplasmic + 20 tRNA(Ala), cytoplasmic + 16 tRNA(Asn), cytoplasmic + 8 tRNA(Gln), cytoplasmic + 23 tRNA(Gly), cytoplasmic + 19 tRNA(Lys), cytoplasmic + 19 tRNA(Phe), cytoplasmic + 17 tRNA(Pro), cytoplasmic + 25 tRNA(Ser), cytoplasmic + 22 tRNA(Thr), cytoplasmic + 30 tRNA(Asp), cytoplasmic + KLMA 10297 peptide + 6 s_1583 + 18 s_1591  (cytoplasm)

2291. KLMA_10297 folding into c
   KLMA 10297 peptide -> KLMA 10297 folding  (cytoplasm)

2292. r_0545_complex_formation
   KLMA 10297 folding -> r 0545 complex  (cytoplasm)

2293. r_0959_complex_formation
   KLMA 10297 folding -> r 0959 complex  (cytoplasm)

2294. r_0969_complex_formation
   KLMA 10297 folding -> r 0969 complex  (cytoplasm)

2295. KLMA_10297 Misfolding
   KLMA 10297 folding -> KLMA 10297 misfolding  (cytoplasm)

2296. KLMA_10297 Misfolding
   KLMA 10297 misfolding -> KLMA 10297 subunit  (cytoplasm)

2297. r_KLMA_10297_subunit_degradation
   439 ATP + 439 H2O + KLMA 10297 subunit -> 439 H+ + 439 ADP + 439 phosphate + 23 L-glycine + 25 L-serine + 18 L-glutamate + 8 L-glutamine + 30 L-aspartate + 20 L-alanine + 16 L-asparagine + 6 L-arginine + 22 L-threonine + 5 L-cysteine + 4 L-tryptophan + 7 L-methionine + 36 L-leucine + 24 L-valine + 19 L-isoleucine + 19 L-lysine + 17 L-proline + 9 L-histidine + 19 L-phenylalanine + 12 L-tyrosine  (cytoplasm)

2298. r_KLMA_10298_peptide_translation
   1031 ATP + 2062 H2O + 1031 GTP + 27 Val-tRNA(Val) + 44 Ile-tRNA(Ile) + 62 Leu-tRNA(Leu) + 9 Trp-tRNA(Trp) + 14 Met-tRNA(Met) + 7 Cys-tRNA(Cys) + 7 His-tRNA(His) + 22 Tyr-tRNA(Tyr) + 24 Ala-tRNA(Ala) + 30 Asn-tRNA(Asn) + 21 Gln-tRNA(Gln) + 28 Gly-tRNA(Gly) + 41 Lys-tRNA(Lys) + 22 Phe-tRNA(Phe) + 24 Pro-tRNA(Pro) + 30 Ser-tRNA(Ser) + 29 Thr-tRNA(Thr) + 23 Asp-tRNA(Asp) + 21 s_0428 + 30 s_0748 -> 2062 H+ + 1031 ADP + 2062 phosphate + 1031 GDP + 27 tRNA(Val), cytoplasmic + 44 tRNA(Ile), cytoplasmic + 62 tRNA(Leu), cytoplasmic + 9 tRNA(Trp), cytoplasmic + 14 tRNA(Met), cytoplasmic + 7 tRNA(Cys), cytoplasmic + 7 tRNA(His), cytoplasmic + 22 tRNA(Tyr), cytoplasmic + 24 tRNA(Ala), cytoplasmic + 30 tRNA(Asn), cytoplasmic + 21 tRNA(Gln), cytoplasmic + 28 tRNA(Gly), cytoplasmic + 41 tRNA(Lys), cytoplasmic + 22 tRNA(Phe), cytoplasmic + 24 tRNA(Pro), cytoplasmic + 30 tRNA(Ser), cytoplasmic + 29 tRNA(Thr), cytoplasmic + 23 tRNA(Asp), cytoplasmic + KLMA 10298 peptide + 21 s_1583 + 30 s_1591  (cytoplasm)

2299. KLMA_10298 signal peptide recognition
   KLMA 10298 peptide -> KLMA 10298 translocate 1  (cytoplasm)

2300. KLMA_10298 signal peptide recognition
   KLMA 10298 translocate 1 -> KLMA 10298 translocate 2  (cytoplasm)

2301. Biding of KLMA_10298-SRPC-SRC to the translocator SEC61C SRCPC and SRC dissociation
   2 H2O + 2 GTP + KLMA 10298 translocate 2 -> H+ + 2 phosphate + 2 GDP + KLMA 10298 translocate 3  (cytoplasm)

2302. Biding of KLMA_10298-SRPC-SRC to the translocator SEC61C alternative SRCPC and SRC dissociation
   2 H2O + 2 GTP + KLMA 10298 translocate 2 -> H+ + 2 phosphate + 2 GDP + KLMA 10298 translocate 3  (cytoplasm)

2303. r_KLMA_10305_peptide_translation
   463 ATP + 926 H2O + 463 GTP + 15 Val-tRNA(Val) + 17 Ile-tRNA(Ile) + 19 Leu-tRNA(Leu) + 6 Met-tRNA(Met) + 3 Cys-tRNA(Cys) + 8 His-tRNA(His) + 7 Tyr-tRNA(Tyr) + 14 Ala-tRNA(Ala) + 16 Asn-tRNA(Asn) + 12 Gln-tRNA(Gln) + 14 Gly-tRNA(Gly) + 12 Lys-tRNA(Lys) + 10 Phe-tRNA(Phe) + 2 Pro-tRNA(Pro) + 13 Ser-tRNA(Ser) + 12 Thr-tRNA(Thr) + 20 Asp-tRNA(Asp) + 17 s_0428 + 14 s_0748 -> 926 H+ + 463 ADP + 926 phosphate + 463 GDP + 15 tRNA(Val), cytoplasmic + 17 tRNA(Ile), cytoplasmic + 19 tRNA(Leu), cytoplasmic + 6 tRNA(Met), cytoplasmic + 3 tRNA(Cys), cytoplasmic + 8 tRNA(His), cytoplasmic + 7 tRNA(Tyr), cytoplasmic + 14 tRNA(Ala), cytoplasmic + 16 tRNA(Asn), cytoplasmic + 12 tRNA(Gln), cytoplasmic + 14 tRNA(Gly), cytoplasmic + 12 tRNA(Lys), cytoplasmic + 10 tRNA(Phe), cytoplasmic + 2 tRNA(Pro), cytoplasmic + 13 tRNA(Ser), cytoplasmic + 12 tRNA(Thr), cytoplasmic + 20 tRNA(Asp), cytoplasmic + KLMA 10305 peptide + 17 s_1583 + 14 s_1591  (cytoplasm)

2304. KLMA_10305 folding into c
   KLMA 10305 peptide -> KLMA 10305 folding  (cytoplasm)

2305. r_0024_4_fwd_complex_formation
   KLMA 10305 folding -> r 0024 4 fwd complex  (cytoplasm)

2306. r_0024_4_rvs_complex_formation
   KLMA 10305 folding -> r 0024 4 rvs complex  (cytoplasm)

2307. KLMA_10305 Misfolding
   KLMA 10305 folding -> KLMA 10305 misfolding  (cytoplasm)

2308. KLMA_10305 Misfolding
   KLMA 10305 misfolding -> KLMA 10305 subunit  (cytoplasm)

2309. r_KLMA_10305_subunit_degradation
   299 ATP + 299 H2O + KLMA 10305 subunit -> 299 H+ + 299 ADP + 299 phosphate + 14 L-glycine + 13 L-serine + 14 L-glutamate + 12 L-glutamine + 20 L-aspartate + 14 L-alanine + 16 L-asparagine + 17 L-arginine + 12 L-threonine + 3 L-cysteine + 6 L-methionine + 19 L-leucine + 15 L-valine + 17 L-isoleucine + 12 L-lysine + 2 L-proline + 8 L-histidine + 10 L-phenylalanine + 7 L-tyrosine  (cytoplasm)

2310. r_KLMA_10311_peptide_translation
   1027 ATP + 2054 H2O + 1027 GTP + 38 Val-tRNA(Val) + 47 Ile-tRNA(Ile) + 70 Leu-tRNA(Leu) + 3 Trp-tRNA(Trp) + 10 Met-tRNA(Met) + 12 Cys-tRNA(Cys) + 8 His-tRNA(His) + 25 Tyr-tRNA(Tyr) + 29 Ala-tRNA(Ala) + 15 Asn-tRNA(Asn) + 14 Gln-tRNA(Gln) + 37 Gly-tRNA(Gly) + 22 Lys-tRNA(Lys) + 38 Phe-tRNA(Phe) + 22 Pro-tRNA(Pro) + 37 Ser-tRNA(Ser) + 34 Thr-tRNA(Thr) + 18 Asp-tRNA(Asp) + 14 s_0428 + 20 s_0748 -> 2054 H+ + 1027 ADP + 2054 phosphate + 1027 GDP + 38 tRNA(Val), cytoplasmic + 47 tRNA(Ile), cytoplasmic + 70 tRNA(Leu), cytoplasmic + 3 tRNA(Trp), cytoplasmic + 10 tRNA(Met), cytoplasmic + 12 tRNA(Cys), cytoplasmic + 8 tRNA(His), cytoplasmic + 25 tRNA(Tyr), cytoplasmic + 29 tRNA(Ala), cytoplasmic + 15 tRNA(Asn), cytoplasmic + 14 tRNA(Gln), cytoplasmic + 37 tRNA(Gly), cytoplasmic + 22 tRNA(Lys), cytoplasmic + 38 tRNA(Phe), cytoplasmic + 22 tRNA(Pro), cytoplasmic + 37 tRNA(Ser), cytoplasmic + 34 tRNA(Thr), cytoplasmic + 18 tRNA(Asp), cytoplasmic + KLMA 10311 peptide + 14 s_1583 + 20 s_1591  (cytoplasm)

2311. KLMA_10311 signal peptide recognition
   KLMA 10311 peptide -> KLMA 10311 translocate 1  (cytoplasm)

2312. KLMA_10311 signal peptide recognition
   KLMA 10311 translocate 1 -> KLMA 10311 translocate 2  (cytoplasm)

2313. Biding of KLMA_10311-SRPC-SRC to the translocator SEC61C SRCPC and SRC dissociation
   2 H2O + 2 GTP + KLMA 10311 translocate 2 -> H+ + 2 phosphate + 2 GDP + KLMA 10311 translocate 3  (cytoplasm)

2314. Biding of KLMA_10311-SRPC-SRC to the translocator SEC61C alternative SRCPC and SRC dissociation
   2 H2O + 2 GTP + KLMA 10311 translocate 2 -> H+ + 2 phosphate + 2 GDP + KLMA 10311 translocate 3  (cytoplasm)

2315. r_KLMA_10313_peptide_translation
   901 ATP + 1802 H2O + 901 GTP + 26 Val-tRNA(Val) + 38 Ile-tRNA(Ile) + 47 Leu-tRNA(Leu) + 4 Trp-tRNA(Trp) + 7 Met-tRNA(Met) + 5 Cys-tRNA(Cys) + 11 His-tRNA(His) + 17 Tyr-tRNA(Tyr) + 31 Ala-tRNA(Ala) + 26 Asn-tRNA(Asn) + 15 Gln-tRNA(Gln) + 26 Gly-tRNA(Gly) + 25 Lys-tRNA(Lys) + 14 Phe-tRNA(Phe) + 18 Pro-tRNA(Pro) + 40 Ser-tRNA(Ser) + 28 Thr-tRNA(Thr) + 22 Asp-tRNA(Asp) + 17 s_0428 + 33 s_0748 -> 1802 H+ + 901 ADP + 1802 phosphate + 901 GDP + 26 tRNA(Val), cytoplasmic + 38 tRNA(Ile), cytoplasmic + 47 tRNA(Leu), cytoplasmic + 4 tRNA(Trp), cytoplasmic + 7 tRNA(Met), cytoplasmic + 5 tRNA(Cys), cytoplasmic + 11 tRNA(His), cytoplasmic + 17 tRNA(Tyr), cytoplasmic + 31 tRNA(Ala), cytoplasmic + 26 tRNA(Asn), cytoplasmic + 15 tRNA(Gln), cytoplasmic + 26 tRNA(Gly), cytoplasmic + 25 tRNA(Lys), cytoplasmic + 14 tRNA(Phe), cytoplasmic + 18 tRNA(Pro), cytoplasmic + 40 tRNA(Ser), cytoplasmic + 28 tRNA(Thr), cytoplasmic + 22 tRNA(Asp), cytoplasmic + KLMA 10313 peptide + 17 s_1583 + 33 s_1591  (cytoplasm)

2316. KLMA_10313 folding into c
   KLMA 10313 peptide -> KLMA 10313 folding  (cytoplasm)

2317. r_1061_complex_formation
   KLMA 10313 folding -> r 1061 complex  (cytoplasm)

2318. KLMA_10313 Misfolding
   KLMA 10313 folding -> KLMA 10313 misfolding  (cytoplasm)

2319. KLMA_10313 Misfolding
   KLMA 10313 misfolding -> KLMA 10313 subunit  (cytoplasm)

2320. r_KLMA_10313_subunit_degradation
   583 ATP + 583 H2O + KLMA 10313 subunit -> 583 H+ + 583 ADP + 583 phosphate + 26 L-glycine + 40 L-serine + 33 L-glutamate + 15 L-glutamine + 22 L-aspartate + 31 L-alanine + 26 L-asparagine + 17 L-arginine + 28 L-threonine + 5 L-cysteine + 4 L-tryptophan + 7 L-methionine + 47 L-leucine + 26 L-valine + 38 L-isoleucine + 25 L-lysine + 18 L-proline + 11 L-histidine + 14 L-phenylalanine + 17 L-tyrosine  (cytoplasm)

2321. r_KLMA_10316_peptide_translation
   525 ATP + 1050 H2O + 525 GTP + 15 Val-tRNA(Val) + 23 Ile-tRNA(Ile) + 26 Leu-tRNA(Leu) + Trp-tRNA(Trp) + 4 Met-tRNA(Met) + Cys-tRNA(Cys) + 5 His-tRNA(His) + 11 Tyr-tRNA(Tyr) + 7 Ala-tRNA(Ala) + 17 Asn-tRNA(Asn) + 5 Gln-tRNA(Gln) + 15 Gly-tRNA(Gly) + 23 Lys-tRNA(Lys) + 15 Phe-tRNA(Phe) + 14 Pro-tRNA(Pro) + 15 Ser-tRNA(Ser) + 22 Thr-tRNA(Thr) + 11 Asp-tRNA(Asp) + 10 s_0428 + 22 s_0748 -> 1050 H+ + 525 ADP + 1050 phosphate + 525 GDP + 15 tRNA(Val), cytoplasmic + 23 tRNA(Ile), cytoplasmic + 26 tRNA(Leu), cytoplasmic + tRNA(Trp), cytoplasmic + 4 tRNA(Met), cytoplasmic + tRNA(Cys), cytoplasmic + 5 tRNA(His), cytoplasmic + 11 tRNA(Tyr), cytoplasmic + 7 tRNA(Ala), cytoplasmic + 17 tRNA(Asn), cytoplasmic + 5 tRNA(Gln), cytoplasmic + 15 tRNA(Gly), cytoplasmic + 23 tRNA(Lys), cytoplasmic + 15 tRNA(Phe), cytoplasmic + 14 tRNA(Pro), cytoplasmic + 15 tRNA(Ser), cytoplasmic + 22 tRNA(Thr), cytoplasmic + 11 tRNA(Asp), cytoplasmic + KLMA 10316 peptide + 10 s_1583 + 22 s_1591  (cytoplasm)

2322. KLMA_10316 folding into c
   KLMA 10316 peptide -> KLMA 10316 folding  (cytoplasm)

2323. r_1030_fwd_complex_formation
   KLMA 10316 folding -> r 1030 fwd complex  (cytoplasm)

2324. r_1030_rvs_complex_formation
   KLMA 10316 folding -> r 1030 rvs complex  (cytoplasm)

2325. KLMA_10316 Misfolding
   KLMA 10316 folding -> KLMA 10316 misfolding  (cytoplasm)

2326. KLMA_10316 Misfolding
   KLMA 10316 misfolding -> KLMA 10316 subunit  (cytoplasm)

2327. r_KLMA_10316_subunit_degradation
   339 ATP + 339 H2O + KLMA 10316 subunit -> 339 H+ + 339 ADP + 339 phosphate + 15 L-glycine + 15 L-serine + 22 L-glutamate + 5 L-glutamine + 11 L-aspartate + 7 L-alanine + 17 L-asparagine + 10 L-arginine + 22 L-threonine + L-cysteine + L-tryptophan + 4 L-methionine + 26 L-leucine + 15 L-valine + 23 L-isoleucine + 23 L-lysine + 14 L-proline + 5 L-histidine + 15 L-phenylalanine + 11 L-tyrosine  (cytoplasm)

2328. r_KLMA_10317_peptide_translation
   1051 ATP + 2102 H2O + 1051 GTP + 46 Val-tRNA(Val) + 40 Ile-tRNA(Ile) + 45 Leu-tRNA(Leu) + 7 Trp-tRNA(Trp) + 10 Met-tRNA(Met) + 6 Cys-tRNA(Cys) + 16 His-tRNA(His) + 13 Tyr-tRNA(Tyr) + 35 Ala-tRNA(Ala) + 20 Asn-tRNA(Asn) + 15 Gln-tRNA(Gln) + 40 Gly-tRNA(Gly) + 34 Lys-tRNA(Lys) + 23 Phe-tRNA(Phe) + 26 Pro-tRNA(Pro) + 24 Ser-tRNA(Ser) + 31 Thr-tRNA(Thr) + 30 Asp-tRNA(Asp) + 24 s_0428 + 40 s_0748 -> 2102 H+ + 1051 ADP + 2102 phosphate + 1051 GDP + 46 tRNA(Val), cytoplasmic + 40 tRNA(Ile), cytoplasmic + 45 tRNA(Leu), cytoplasmic + 7 tRNA(Trp), cytoplasmic + 10 tRNA(Met), cytoplasmic + 6 tRNA(Cys), cytoplasmic + 16 tRNA(His), cytoplasmic + 13 tRNA(Tyr), cytoplasmic + 35 tRNA(Ala), cytoplasmic + 20 tRNA(Asn), cytoplasmic + 15 tRNA(Gln), cytoplasmic + 40 tRNA(Gly), cytoplasmic + 34 tRNA(Lys), cytoplasmic + 23 tRNA(Phe), cytoplasmic + 26 tRNA(Pro), cytoplasmic + 24 tRNA(Ser), cytoplasmic + 31 tRNA(Thr), cytoplasmic + 30 tRNA(Asp), cytoplasmic + KLMA 10317 peptide + 24 s_1583 + 40 s_1591  (cytoplasm)

2329. KLMA_10317 folding into c
   KLMA 10317 peptide -> KLMA 10317 folding  (cytoplasm)

2330. r_0476_complex_formation
   KLMA 10317 folding -> r 0476 complex  (cytoplasm)

2331. r_0477_complex_formation
   KLMA 10317 folding -> r 0477 complex  (cytoplasm)

2332. KLMA_10317 Misfolding
   KLMA 10317 folding -> KLMA 10317 misfolding  (cytoplasm)

2333. KLMA_10317 Misfolding
   KLMA 10317 misfolding -> KLMA 10317 subunit  (cytoplasm)

2334. r_KLMA_10317_subunit_degradation
   681 ATP + 681 H2O + KLMA 10317 subunit -> 681 H+ + 681 ADP + 681 phosphate + 40 L-glycine + 24 L-serine + 40 L-glutamate + 15 L-glutamine + 30 L-aspartate + 35 L-alanine + 20 L-asparagine + 24 L-arginine + 31 L-threonine + 6 L-cysteine + 7 L-tryptophan + 10 L-methionine + 45 L-leucine + 46 L-valine + 40 L-isoleucine + 34 L-lysine + 26 L-proline + 16 L-histidine + 23 L-phenylalanine + 13 L-tyrosine  (cytoplasm)

2335. r_KLMA_10331_peptide_translation
   601 ATP + 1202 H2O + 601 GTP + 18 Val-tRNA(Val) + 18 Ile-tRNA(Ile) + 29 Leu-tRNA(Leu) + 4 Trp-tRNA(Trp) + 6 Met-tRNA(Met) + 4 Cys-tRNA(Cys) + 10 His-tRNA(His) + 7 Tyr-tRNA(Tyr) + 26 Ala-tRNA(Ala) + 13 Asn-tRNA(Asn) + 11 Gln-tRNA(Gln) + 15 Gly-tRNA(Gly) + 22 Lys-tRNA(Lys) + 11 Phe-tRNA(Phe) + 19 Pro-tRNA(Pro) + 19 Ser-tRNA(Ser) + 18 Thr-tRNA(Thr) + 16 Asp-tRNA(Asp) + 11 s_0428 + 23 s_0748 -> 1202 H+ + 601 ADP + 1202 phosphate + 601 GDP + 18 tRNA(Val), cytoplasmic + 18 tRNA(Ile), cytoplasmic + 29 tRNA(Leu), cytoplasmic + 4 tRNA(Trp), cytoplasmic + 6 tRNA(Met), cytoplasmic + 4 tRNA(Cys), cytoplasmic + 10 tRNA(His), cytoplasmic + 7 tRNA(Tyr), cytoplasmic + 26 tRNA(Ala), cytoplasmic + 13 tRNA(Asn), cytoplasmic + 11 tRNA(Gln), cytoplasmic + 15 tRNA(Gly), cytoplasmic + 22 tRNA(Lys), cytoplasmic + 11 tRNA(Phe), cytoplasmic + 19 tRNA(Pro), cytoplasmic + 19 tRNA(Ser), cytoplasmic + 18 tRNA(Thr), cytoplasmic + 16 tRNA(Asp), cytoplasmic + KLMA 10331 peptide + 11 s_1583 + 23 s_1591  (cytoplasm)

2336. KLMA_10331 folding into c
   KLMA 10331 peptide -> KLMA 10331 folding  (cytoplasm)

2337. r_0056_2_complex_formation
   KLMA 10331 folding -> r 0056 2 complex  (cytoplasm)

2338. r_0067_2_complex_formation
   KLMA 10331 folding -> r 0067 2 complex  (cytoplasm)

2339. KLMA_10331 Misfolding
   KLMA 10331 folding -> KLMA 10331 misfolding  (cytoplasm)

2340. KLMA_10331 Misfolding
   KLMA 10331 misfolding -> KLMA 10331 subunit  (cytoplasm)

2341. r_KLMA_10331_subunit_degradation
   388 ATP + 388 H2O + KLMA 10331 subunit -> 388 H+ + 388 ADP + 388 phosphate + 15 L-glycine + 19 L-serine + 23 L-glutamate + 11 L-glutamine + 16 L-aspartate + 26 L-alanine + 13 L-asparagine + 11 L-arginine + 18 L-threonine + 4 L-cysteine + 4 L-tryptophan + 6 L-methionine + 29 L-leucine + 18 L-valine + 18 L-isoleucine + 22 L-lysine + 19 L-proline + 10 L-histidine + 11 L-phenylalanine + 7 L-tyrosine  (cytoplasm)

2342. r_KLMA_10336_peptide_translation
   851 ATP + 1702 H2O + 851 GTP + 34 Val-tRNA(Val) + 28 Ile-tRNA(Ile) + 36 Leu-tRNA(Leu) + Trp-tRNA(Trp) + 11 Met-tRNA(Met) + 6 Cys-tRNA(Cys) + 5 His-tRNA(His) + 11 Tyr-tRNA(Tyr) + 45 Ala-tRNA(Ala) + 18 Asn-tRNA(Asn) + 20 Gln-tRNA(Gln) + 36 Gly-tRNA(Gly) + 36 Lys-tRNA(Lys) + 14 Phe-tRNA(Phe) + 9 Pro-tRNA(Pro) + 28 Ser-tRNA(Ser) + 19 Thr-tRNA(Thr) + 26 Asp-tRNA(Asp) + 14 s_0428 + 28 s_0748 -> 1702 H+ + 851 ADP + 1702 phosphate + 851 GDP + 34 tRNA(Val), cytoplasmic + 28 tRNA(Ile), cytoplasmic + 36 tRNA(Leu), cytoplasmic + tRNA(Trp), cytoplasmic + 11 tRNA(Met), cytoplasmic + 6 tRNA(Cys), cytoplasmic + 5 tRNA(His), cytoplasmic + 11 tRNA(Tyr), cytoplasmic + 45 tRNA(Ala), cytoplasmic + 18 tRNA(Asn), cytoplasmic + 20 tRNA(Gln), cytoplasmic + 36 tRNA(Gly), cytoplasmic + 36 tRNA(Lys), cytoplasmic + 14 tRNA(Phe), cytoplasmic + 9 tRNA(Pro), cytoplasmic + 28 tRNA(Ser), cytoplasmic + 19 tRNA(Thr), cytoplasmic + 26 tRNA(Asp), cytoplasmic + KLMA 10336 peptide + 14 s_1583 + 28 s_1591  (cytoplasm)

2343. r_KLMA_10341_peptide_translation
   1959 ATP + 3918 H2O + 1959 GTP + 81 Val-tRNA(Val) + 62 Ile-tRNA(Ile) + 74 Leu-tRNA(Leu) + 13 Trp-tRNA(Trp) + 22 Met-tRNA(Met) + 10 Cys-tRNA(Cys) + 21 His-tRNA(His) + 29 Tyr-tRNA(Tyr) + 81 Ala-tRNA(Ala) + 40 Asn-tRNA(Asn) + 35 Gln-tRNA(Gln) + 81 Gly-tRNA(Gly) + 66 Lys-tRNA(Lys) + 32 Phe-tRNA(Phe) + 27 Pro-tRNA(Pro) + 67 Ser-tRNA(Ser) + 59 Thr-tRNA(Thr) + 60 Asp-tRNA(Asp) + 45 s_0428 + 74 s_0748 -> 3918 H+ + 1959 ADP + 3918 phosphate + 1959 GDP + 81 tRNA(Val), cytoplasmic + 62 tRNA(Ile), cytoplasmic + 74 tRNA(Leu), cytoplasmic + 13 tRNA(Trp), cytoplasmic + 22 tRNA(Met), cytoplasmic + 10 tRNA(Cys), cytoplasmic + 21 tRNA(His), cytoplasmic + 29 tRNA(Tyr), cytoplasmic + 81 tRNA(Ala), cytoplasmic + 40 tRNA(Asn), cytoplasmic + 35 tRNA(Gln), cytoplasmic + 81 tRNA(Gly), cytoplasmic + 66 tRNA(Lys), cytoplasmic + 32 tRNA(Phe), cytoplasmic + 27 tRNA(Pro), cytoplasmic + 67 tRNA(Ser), cytoplasmic + 59 tRNA(Thr), cytoplasmic + 60 tRNA(Asp), cytoplasmic + KLMA 10341 peptide + 45 s_1583 + 74 s_1591  (cytoplasm)

2344. KLMA_10341 folding into c
   KLMA 10341 peptide -> KLMA 10341 folding  (cytoplasm)

2345. r_0032_complex_formation
   KLMA 60461 folding + KLMA 10341 folding -> r 0032 complex  (cytoplasm)

2346. r_0097_complex_formation
   KLMA 60461 folding + KLMA 10341 folding -> r 0097 complex  (cytoplasm)

2347. KLMA_10341 Misfolding
   KLMA 10341 folding -> KLMA 10341 misfolding  (cytoplasm)

2348. KLMA_10341 Misfolding
   KLMA 10341 misfolding -> KLMA 10341 subunit  (cytoplasm)

2349. r_KLMA_10341_subunit_degradation
   1271 ATP + 1271 H2O + KLMA 10341 subunit -> 1271 H+ + 1271 ADP + 1271 phosphate + 81 L-glycine + 67 L-serine + 74 L-glutamate + 35 L-glutamine + 60 L-aspartate + 81 L-alanine + 40 L-asparagine + 45 L-arginine + 59 L-threonine + 10 L-cysteine + 13 L-tryptophan + 22 L-methionine + 74 L-leucine + 81 L-valine + 62 L-isoleucine + 66 L-lysine + 27 L-proline + 21 L-histidine + 32 L-phenylalanine + 29 L-tyrosine  (cytoplasm)

2350. r_KLMA_10342_peptide_translation
   815 ATP + 1630 H2O + 815 GTP + 25 Val-tRNA(Val) + 43 Ile-tRNA(Ile) + 39 Leu-tRNA(Leu) + 8 Trp-tRNA(Trp) + 11 Met-tRNA(Met) + 10 Cys-tRNA(Cys) + 16 His-tRNA(His) + 21 Tyr-tRNA(Tyr) + 24 Ala-tRNA(Ala) + 7 Asn-tRNA(Asn) + 8 Gln-tRNA(Gln) + 28 Gly-tRNA(Gly) + 17 Lys-tRNA(Lys) + 23 Phe-tRNA(Phe) + 22 Pro-tRNA(Pro) + 24 Ser-tRNA(Ser) + 23 Thr-tRNA(Thr) + 20 Asp-tRNA(Asp) + 21 s_0428 + 17 s_0748 -> 1630 H+ + 815 ADP + 1630 phosphate + 815 GDP + 25 tRNA(Val), cytoplasmic + 43 tRNA(Ile), cytoplasmic + 39 tRNA(Leu), cytoplasmic + 8 tRNA(Trp), cytoplasmic + 11 tRNA(Met), cytoplasmic + 10 tRNA(Cys), cytoplasmic + 16 tRNA(His), cytoplasmic + 21 tRNA(Tyr), cytoplasmic + 24 tRNA(Ala), cytoplasmic + 7 tRNA(Asn), cytoplasmic + 8 tRNA(Gln), cytoplasmic + 28 tRNA(Gly), cytoplasmic + 17 tRNA(Lys), cytoplasmic + 23 tRNA(Phe), cytoplasmic + 22 tRNA(Pro), cytoplasmic + 24 tRNA(Ser), cytoplasmic + 23 tRNA(Thr), cytoplasmic + 20 tRNA(Asp), cytoplasmic + KLMA 10342 peptide + 21 s_1583 + 17 s_1591  (cytoplasm)

2351. KLMA_10342_Post_translation_PSTA_sec_RAC_complex
   KLMA 10342 peptide -> KLMA 10342 translocate 1  (cytoplasm)

2352. KLMA_10342_Post_translation_PSTA_sec_Ssa1_Ydj1_Snl1_complex
   ATP + H2O + KLMA 10342 translocate 1 -> H+ + ADP + phosphate + KLMA 10342 translocate 2  (cytoplasm)

2353. KLMA_10342_Post_translation_PSTA_sec_SEC61SEC63C_complex
   KLMA 10342 translocate 2 -> KLMA 10342 translocate 3  (cytoplasm)